Model Exported from COBRA Toolbox (emilpaulitz/PCM): fatty acid synthesis
Organism: an organism or community that the file does not name
67 reactions and 23 genes.

1. A-CoA carboxylase (ACoAC_h_EXP_1), EC 6.4.1.2
   Adenosine 5-triphosphate + [FA0705] CoA 2:0 [Acetyl coenzyme A] + Bicarbonate + 0.659145 prot_G00545 + 0.225452 prot_G01265 + 0.449511 prot_G01281 + 0.513437 prot_P56765 → Adenosine 5-diphosphate + Orthophosphate + H+, proton + [FA0705] CoA 3:1;O2 [Malonyl-Coenzyme A]  (chloroplast)
   Genes: ATJea_2G37000 and ATJea_5G23370 and ATJea_5G35740 and AtCg00500

2. enoyl-(acyl carrier protein) reductase (ENR_NADH_h1), EC 1.3.1.9
   [FA0706] 4:1(2E)-acp [But-2-enoyl-(acyl-carrier-protein)] + NADH + H+, proton + 0.104131 prot_G00543 → [FA0706] 4:0-acp [Butyryl-(acyl-carrier-protein)] + NAD+  (chloroplast)
   Genes: ATJea_2G13800

3. ketoacyl-(ACP) synthase I (KASI_h1), EC 2.3.1.41
   [FA0706] 4:0-acp [Butyryl-(acyl-carrier-protein)] + H+, proton + Malonyl-acyl-carrier-protein + 0.021103 prot_G01417 → holo-[acyl-carrier-protein] + CO2, carbon dioxide + [FA0706] 6:1;O-acp [3-Oxohexanoyl-(acyl-carrier-protein)]  (chloroplast)
   Genes: ATJea_5G45550

4. malonyl-CoA:[acyl-carrier-protein] S-malonyltransferase (R01626), EC 2.3.1.39, 2.3.1.85, 2.3.1.86, 2.3.1.-
   [FA0705] CoA 3:1;O2 [Malonyl-Coenzyme A] + holo-[acyl-carrier-protein] + 0.00560707 prot_G00610 → Malonyl-acyl-carrier-protein + CoA  (chloroplast)
   Genes: ATJea_2G29300

5. ketoacyl-(ACP) synthase III (KASIII_h), EC 2.3.1.180
   [FA0705] CoA 2:0 [Acetyl coenzyme A] + H+, proton + Malonyl-acyl-carrier-protein + 0.352272 prot_G00298 → [FA0706] 4:0-acp [Acetoacetyl-(acyl-carrier-protein)] + CO2, carbon dioxide + CoA  (chloroplast)
   Genes: ATJea_1G55550

6. 3-oxoacyl-(acyl-carrier-protein) reductase (KAR_h1), EC 1.1.1.100
   [FA0706] 4:0-acp [Acetoacetyl-(acyl-carrier-protein)] + NADPH + H+, proton + 0.0223866 prot_G00343 → NADP+ + [FA0706] 4:0;3OH-acp [(3R)-3-Hydroxybutanoyl-(acyl-carrier-protein)]  (chloroplast)
   Genes: ATJea_1G32580

7. 3-hydroxyacyl-(acyl-carrier-protein) dehydratase (HAD_h1_EXP_1), EC 4.2.1.59
   [FA0706] 4:0;3OH-acp [(3R)-3-Hydroxybutanoyl-(acyl-carrier-protein)] + 0.922723 prot_G00466 → [FA0706] 4:1(2E)-acp [But-2-enoyl-(acyl-carrier-protein)] + H2O, water  (chloroplast)
   Genes: ATJea_2G21930

8. acyl-ACP Thioesterase (FAT_h1_EXP_1), EC 3.1.2.14
   H2O, water + [FA0706] 16:0-acp [Hexadecanoyl-[acyl-carrier-protein]] + 1.74689 prot_G00093 → H+, proton + holo-[acyl-carrier-protein] + [FA0101] FA 16:0  (chloroplast)
   Genes: ATJea_1G17350

9. enoyl-(acyl carrier protein) reductase (ENR_NADH_h2), EC 1.3.1.9
   NADH + H+, proton + 0.104131 prot_G00543 + [FA0706] 6:1(2E)-acp [trans-Hex-2-enoyl-(acyl-carrier-protein)] → [FA0706] 6:0-acp [Hexanoyl-(acyl-carrier-protein)] + NAD+  (chloroplast)
   Genes: ATJea_2G13800

10. ketoacyl-(ACP) synthase I (KASI_h2), EC 2.3.1.41
   H+, proton + Malonyl-acyl-carrier-protein + [FA0706] 6:0-acp [Hexanoyl-(acyl-carrier-protein)] + 0.021103 prot_G01417 → holo-[acyl-carrier-protein] + CO2, carbon dioxide + [FA0706] 8:1;O-acp [3-Oxooctanoyl-(acyl-carrier-protein)]  (chloroplast)
   Genes: ATJea_5G45550

11. dodecanoyl-[acyl-carrier-protein] hydrolase (reversible) (R04014_REV_EXP_1), EC 3.1.2.21
   H+, proton + holo-[acyl-carrier-protein] + Dodecanoic acid + 146.683 prot_Q42561 → H2O, water + [FA0706] 12:0-acp [Lauroyl-(acyl-carrier-protein)]  (chloroplast)
   Genes: At3g25110

12. acyl-ACP Thioesterase (FAT_h1_EXP_2), EC 3.1.2.14
   H2O, water + [FA0706] 16:0-acp [Hexadecanoyl-[acyl-carrier-protein]] + 1.56396 prot_G00726 → H+, proton + holo-[acyl-carrier-protein] + [FA0101] FA 16:0  (chloroplast)
   Genes: ATJea_3G34190

13. enoyl-(acyl carrier protein) reductase (ENR_NADH_h3), EC 1.3.1.9
   NADH + H+, proton + 0.104131 prot_G00543 + [FA0706] 8:1(2E)-acp [trans-Oct-2-enoyl-(acyl-carrier-protein)] → [FA0706] 8:0-acp [Octanoyl-(acyl-carrier-protein)] + NAD+  (chloroplast)
   Genes: ATJea_2G13800

14. ketoacyl-(ACP) synthase I (KASI_h3), EC 2.3.1.41
   H+, proton + Malonyl-acyl-carrier-protein + [FA0706] 8:0-acp [Octanoyl-(acyl-carrier-protein)] + 0.021103 prot_G01417 → holo-[acyl-carrier-protein] + CO2, carbon dioxide + [FA0706] 10:1;O-acp [3-Oxodecanoyl-(acyl-carrier-protein)]  (chloroplast)
   Genes: ATJea_5G45550

15. dodecanoyl-[acyl-carrier-protein] hydrolase (reversible) (R04014_REV_EXP_2), EC 3.1.2.21
   H+, proton + holo-[acyl-carrier-protein] + Dodecanoic acid + 3.57146 prot_Q9SV64 → H2O, water + [FA0706] 12:0-acp [Lauroyl-(acyl-carrier-protein)]  (chloroplast)
   Genes: At4g13050

16. acyl-ACP Thioesterase (FAT_h2_EXP_1), EC 3.1.2.14
   H2O, water + [FA0706] 18:0-acp [Stearoyl-(acyl-carrier-protein)] + 1.74689 prot_G00093 → H+, proton + holo-[acyl-carrier-protein] + [FA0101] FA 18:0  (chloroplast)
   Genes: ATJea_1G17350

17. enoyl-(acyl carrier protein) reductase (ENR_NADH_h4), EC 1.3.1.9
   NADH + H+, proton + [FA0706] 10:1(2E)-acp [10:1(2E)-acp [trans-Dec-2-enoyl-(acyl-carrier-protein)]] + 0.104131 prot_G00543 → [FA0706] 10:0-acp [Decanoyl-(acyl-carrier-protein)] + NAD+  (chloroplast)
   Genes: ATJea_2G13800

18. ketoacyl-(ACP) synthase I (KASI_h4), EC 2.3.1.41
   H+, proton + Malonyl-acyl-carrier-protein + [FA0706] 10:0-acp [Decanoyl-(acyl-carrier-protein)] + 0.021103 prot_G01417 → holo-[acyl-carrier-protein] + CO2, carbon dioxide + [FA0706] 12:1;O-acp [3-Oxododecanoyl-(acyl-carrier-protein)]  (chloroplast)
   Genes: ATJea_5G45550

19. octanoyl-[acyl-carrier protein] hydrolase (reversible) (R08157_REV), EC 3.1.2.21
   holo-[acyl-carrier-protein] + Octanoic acid + 0.448082 prot_standard → H2O, water + [FA0706] 8:0-acp [Octanoyl-(acyl-carrier-protein)]  (chloroplast)

20. acyl-ACP Thioesterase (FAT_h2_EXP_2), EC 3.1.2.14
   H2O, water + [FA0706] 18:0-acp [Stearoyl-(acyl-carrier-protein)] + 1.56396 prot_G00726 → H+, proton + holo-[acyl-carrier-protein] + [FA0101] FA 18:0  (chloroplast)
   Genes: ATJea_3G34190

21. enoyl-(acyl carrier protein) reductase (ENR_NADH_h5), EC 1.3.1.9
   NADH + H+, proton + 0.104131 prot_G00543 + [FA0706] 12:1(2E)-acp [trans-Dodec-2-enoyl-(acyl-carrier-protein)] → [FA0706] 12:0-acp [Lauroyl-(acyl-carrier-protein)] + NAD+  (chloroplast)
   Genes: ATJea_2G13800

22. ketoacyl-(ACP) synthase I (KASI_h5), EC 2.3.1.41
   H+, proton + Malonyl-acyl-carrier-protein + [FA0706] 12:0-acp [Lauroyl-(acyl-carrier-protein)] + 0.021103 prot_G01417 → holo-[acyl-carrier-protein] + CO2, carbon dioxide + [FA0706] 14:1;O-acp [3-Oxotetradecanoyl-(acyl-carrier-protein)]  (chloroplast)
   Genes: ATJea_5G45550

23. decanoyl-[acyl-carrier protein] hydrolase (reversible) (R08158_REV), EC 3.1.2.21
   H+, proton + holo-[acyl-carrier-protein] + Decanoic acid + 0.448082 prot_standard → H2O, water + [FA0706] 10:0-acp [Decanoyl-(acyl-carrier-protein)]  (chloroplast)

24. acyl-ACP Thioesterase (FAT_h3_EXP_1), EC 3.1.2.14
   H2O, water + [FA0706] 18:1(9Z)-acp [Oleoyl-(acyl-carrier-protein)] + 1.74689 prot_G00093 → H+, proton + holo-[acyl-carrier-protein] + [FA0101] FA 18:1(9Z)  (chloroplast)
   Genes: ATJea_1G17350

25. enoyl-(acyl carrier protein) reductase (ENR_NADH_h6), EC 1.3.1.9
   NADH + H+, proton + 0.104131 prot_G00543 + [FA0706] 14:1(2E)-acp [trans-Tetradec-2-enoyl-(acyl-carrier-protein)] → [FA0706] 14:0-acp [Tetradecanoyl-(acyl-carrier-protein)] + NAD+  (chloroplast)
   Genes: ATJea_2G13800

26. ketoacyl-(ACP) synthase I (KASI_h6), EC 2.3.1.41
   H+, proton + Malonyl-acyl-carrier-protein + [FA0706] 14:0-acp [Tetradecanoyl-(acyl-carrier-protein)] + 0.021103 prot_G01417 → holo-[acyl-carrier-protein] + CO2, carbon dioxide + [FA0706] 16:1;O-acp [3-Oxohexadecanoyl-(acyl-carrier-protein)]  (chloroplast)
   Genes: ATJea_5G45550

27. 3-oxoacyl-(acyl-carrier-protein) reductase (KAR_h7), EC 1.1.1.100
   NADPH + H+, proton + [FA0706] 16:1;O-acp [3-Oxohexadecanoyl-(acyl-carrier-protein)] + 0.0223866 prot_G00343 → NADP+ + [FA0706] 16:0;O-acp [(3R)-3-Hydroxypalmitoyl-(acyl-carrier-protein)]  (chloroplast)
   Genes: ATJea_1G32580

28. 3-hydroxyacyl-(acyl-carrier-protein) dehydratase (HAD_h7_EXP_1), EC 4.2.1.59
   [FA0706] 16:0;O-acp [(3R)-3-Hydroxypalmitoyl-(acyl-carrier-protein)] + 0.922723 prot_G00466 → H2O, water + [FA0706] 16:1(2E)-acp [trans-Hexadec-2-enoyl-(acyl-carrier-protein)]  (chloroplast)
   Genes: ATJea_2G21930

29. acyl-ACP Thioesterase (FAT_h3_EXP_2), EC 3.1.2.14
   H2O, water + [FA0706] 18:1(9Z)-acp [Oleoyl-(acyl-carrier-protein)] + 1.56396 prot_G00726 → H+, proton + holo-[acyl-carrier-protein] + [FA0101] FA 18:1(9Z)  (chloroplast)
   Genes: ATJea_3G34190

30. enoyl-(acyl carrier protein) reductase (ENR_NADH_h7), EC 1.3.1.9
   NADH + H+, proton + 0.104131 prot_G00543 + [FA0706] 16:1(2E)-acp [trans-Hexadec-2-enoyl-(acyl-carrier-protein)] → [FA0706] 16:0-acp [Hexadecanoyl-[acyl-carrier-protein]] + NAD+  (chloroplast)
   Genes: ATJea_2G13800

31. ketoacyl-(ACP) synthase II (KASII_h), EC 2.3.1.179
   H+, proton + Malonyl-acyl-carrier-protein + [FA0706] 16:0-acp [Hexadecanoyl-[acyl-carrier-protein]] + 0.448082 prot_standard → holo-[acyl-carrier-protein] + CO2, carbon dioxide + [FA0706] 18:1;O-acp [3-Oxostearoyl-(acyl-carrier-protein)]  (chloroplast)

32. 3-oxoacyl-(acyl-carrier-protein) reductase (KAR_h8), EC 1.1.1.100
   NADPH + H+, proton + [FA0706] 18:1;O-acp [3-Oxostearoyl-(acyl-carrier-protein)] + 0.0223866 prot_G00343 → NADP+ + [FA0706] 18:0;O-acp [(R)-3-Hydroxyoctadecanoyl-(acyl-carrier-protein)]  (chloroplast)
   Genes: ATJea_1G32580

33. 3-hydroxyacyl-(acyl-carrier-protein) dehydratase (HAD_h8_EXP_1), EC 4.2.1.59
   [FA0706] 18:0;O-acp [(R)-3-Hydroxyoctadecanoyl-(acyl-carrier-protein)] + 0.922723 prot_G00466 → H2O, water + [FA0706] 18:1(2E)-acp [trans-Octadec-2-enoyl-(acyl-carrier-protein)]  (chloroplast)
   Genes: ATJea_2G21930

34. dodecanoyl-[acyl-carrier-protein] hydrolase (R04014_EXP_1), EC 3.1.2.21
   H2O, water + [FA0706] 12:0-acp [Lauroyl-(acyl-carrier-protein)] + 0.00288514 prot_Q42561 → H+, proton + holo-[acyl-carrier-protein] + Dodecanoic acid  (chloroplast)
   Genes: At3g25110

35. enoyl-(acyl carrier protein) reductase (ENR_NADH_h8), EC 1.3.1.9
   NADH + H+, proton + 0.104131 prot_G00543 + [FA0706] 18:1(2E)-acp [trans-Octadec-2-enoyl-(acyl-carrier-protein)] → [FA0706] 18:0-acp [Stearoyl-(acyl-carrier-protein)] + NAD+  (chloroplast)
   Genes: ATJea_2G13800

36. stearoyl-(acyl-carrier-protein) 9-desaturase (SAD_h_EXP_1), EC 1.14.19.2
   O2, oxygen + 2 H+, proton + 2 Reduced ferredoxin + [FA0706] 18:0-acp [Stearoyl-(acyl-carrier-protein)] + 12.6166 prot_G00396 → 2 H2O, water + 2 Oxidized ferredoxin + [FA0706] 18:1(9Z)-acp [Oleoyl-(acyl-carrier-protein)]  (chloroplast)
   Genes: ATJea_1G42340

37. dodecanoyl-[acyl-carrier-protein] hydrolase (R04014_EXP_2), EC 3.1.2.21
   H2O, water + [FA0706] 12:0-acp [Lauroyl-(acyl-carrier-protein)] + 0.00298494 prot_Q9SV64 → H+, proton + holo-[acyl-carrier-protein] + Dodecanoic acid  (chloroplast)
   Genes: At4g13050

38. 3-oxoacyl-(acyl-carrier-protein) reductase (KAR_h2), EC 1.1.1.100
   NADPH + H+, proton + [FA0706] 6:1;O-acp [3-Oxohexanoyl-(acyl-carrier-protein)] + 0.0223866 prot_G00343 → NADP+ + [FA0706] 6:0;O-acp [(R)-3-Hydroxyhexanoyl-(acyl-carrier-protein)]  (chloroplast)
   Genes: ATJea_1G32580

39. 3-hydroxyacyl-(acyl-carrier-protein) dehydratase (HAD_h2_EXP_1), EC 4.2.1.59
   [FA0706] 6:0;O-acp [(R)-3-Hydroxyhexanoyl-(acyl-carrier-protein)] + 0.922723 prot_G00466 → H2O, water + [FA0706] 6:1(2E)-acp [trans-Hex-2-enoyl-(acyl-carrier-protein)]  (chloroplast)
   Genes: ATJea_2G21930

40. octanoyl-[acyl-carrier protein] hydrolase (R08157), EC 3.1.2.21
   H2O, water + [FA0706] 8:0-acp [Octanoyl-(acyl-carrier-protein)] + 0.448082 prot_standard → holo-[acyl-carrier-protein] + Octanoic acid  (chloroplast)

41. decanoyl-[acyl-carrier protein] hydrolase (R08158), EC 3.1.2.21
   H2O, water + [FA0706] 10:0-acp [Decanoyl-(acyl-carrier-protein)] + 0.448082 prot_standard → H+, proton + holo-[acyl-carrier-protein] + Decanoic acid  (chloroplast)

42. 3-oxoacyl-(acyl-carrier-protein) reductase (KAR_h3), EC 1.1.1.100
   NADPH + H+, proton + [FA0706] 8:1;O-acp [3-Oxooctanoyl-(acyl-carrier-protein)] + 0.0223866 prot_G00343 → NADP+ + [FA0706] 8:1;O-acp [(3R)-3-Hydroxyoctanoyl-(acyl-carrier-protein)]  (chloroplast)
   Genes: ATJea_1G32580

43. 3-hydroxyacyl-(acyl-carrier-protein) dehydratase (HAD_h3_EXP_1), EC 4.2.1.59
   [FA0706] 8:1;O-acp [(3R)-3-Hydroxyoctanoyl-(acyl-carrier-protein)] + 0.922723 prot_G00466 → H2O, water + [FA0706] 8:1(2E)-acp [trans-Oct-2-enoyl-(acyl-carrier-protein)]  (chloroplast)
   Genes: ATJea_2G21930

44. tetradecanoyl-[acyl-carrier protein] hydrolase (R08159_EXP_1), EC 3.1.2.14
   H2O, water + [FA0706] 14:0-acp [Tetradecanoyl-(acyl-carrier-protein)] + 1.8649 prot_Q42561 → holo-[acyl-carrier-protein] + Tetradecanoic acid  (chloroplast)
   Genes: At3g25110
   Note: Imported from aragem model, gpr from Uniprot

45. tetradecanoyl-[acyl-carrier protein] hydrolase (R08159_EXP_2), EC 3.1.2.14
   H2O, water + [FA0706] 14:0-acp [Tetradecanoyl-(acyl-carrier-protein)] + 1.92941 prot_Q9SV64 → holo-[acyl-carrier-protein] + Tetradecanoic acid  (chloroplast)
   Genes: At4g13050
   Note: Imported from aragem model, gpr from Uniprot

46. 3-hydroxyacyl-(acyl-carrier-protein) dehydratase (HAD_h3_EXP_2), EC 4.2.1.59
   [FA0706] 8:1;O-acp [(3R)-3-Hydroxyoctanoyl-(acyl-carrier-protein)] + 0.918124 prot_G01445 → H2O, water + [FA0706] 8:1(2E)-acp [trans-Oct-2-enoyl-(acyl-carrier-protein)]  (chloroplast)
   Genes: ATJea_5G18590

47. 3-oxoacyl-(acyl-carrier-protein) reductase (KAR_h4), EC 1.1.1.100
   NADPH + H+, proton + [FA0706] 10:1;O-acp [3-Oxodecanoyl-(acyl-carrier-protein)] + 0.0223866 prot_G00343 → NADP+ + [FA0706] 10:0;O-acp [(R)-3-Hydroxydecanoyl-(acyl-carrier-protein)]  (chloroplast)
   Genes: ATJea_1G32580

48. 3-hydroxyacyl-(acyl-carrier-protein) dehydratase (HAD_h4_EXP_1), EC 4.2.1.59
   [FA0706] 10:0;O-acp [(R)-3-Hydroxydecanoyl-(acyl-carrier-protein)] + 0.922723 prot_G00466 → H2O, water + [FA0706] 10:1(2E)-acp [10:1(2E)-acp [trans-Dec-2-enoyl-(acyl-carrier-protein)]]  (chloroplast)
   Genes: ATJea_2G21930

49. 3-hydroxyacyl-(acyl-carrier-protein) dehydratase (HAD_h4_EXP_2), EC 4.2.1.59
   [FA0706] 10:0;O-acp [(R)-3-Hydroxydecanoyl-(acyl-carrier-protein)] + 0.918124 prot_G01445 → H2O, water + [FA0706] 10:1(2E)-acp [10:1(2E)-acp [trans-Dec-2-enoyl-(acyl-carrier-protein)]]  (chloroplast)
   Genes: ATJea_5G18590

50. 3-oxoacyl-(acyl-carrier-protein) reductase (KAR_h5), EC 1.1.1.100
   NADPH + H+, proton + [FA0706] 12:1;O-acp [3-Oxododecanoyl-(acyl-carrier-protein)] + 0.0223866 prot_G00343 → NADP+ + [FA0706] 12:0;O-acp [(R)-3-Hydroxydodecanoyl-(acyl-carrier-protein)]  (chloroplast)
   Genes: ATJea_1G32580

51. 3-hydroxyacyl-(acyl-carrier-protein) dehydratase (HAD_h5_EXP_1), EC 4.2.1.59
   [FA0706] 12:0;O-acp [(R)-3-Hydroxydodecanoyl-(acyl-carrier-protein)] + 0.922723 prot_G00466 → H2O, water + [FA0706] 12:1(2E)-acp [trans-Dodec-2-enoyl-(acyl-carrier-protein)]  (chloroplast)
   Genes: ATJea_2G21930

52. 3-hydroxyacyl-(acyl-carrier-protein) dehydratase (HAD_h5_EXP_2), EC 4.2.1.59
   [FA0706] 12:0;O-acp [(R)-3-Hydroxydodecanoyl-(acyl-carrier-protein)] + 0.918124 prot_G01445 → H2O, water + [FA0706] 12:1(2E)-acp [trans-Dodec-2-enoyl-(acyl-carrier-protein)]  (chloroplast)
   Genes: ATJea_5G18590

53. 3-oxoacyl-(acyl-carrier-protein) reductase (KAR_h6), EC 1.1.1.100
   NADPH + H+, proton + [FA0706] 14:1;O-acp [3-Oxotetradecanoyl-(acyl-carrier-protein)] + 0.0223866 prot_G00343 → NADP+ + [FA0706] 14:0;O-acp [(3R)-3-Hydroxytetradecanoyl-(acyl-carrier-protein)]  (chloroplast)
   Genes: ATJea_1G32580

54. 3-hydroxyacyl-(acyl-carrier-protein) dehydratase (HAD_h6_EXP_1), EC 4.2.1.59
   [FA0706] 14:0;O-acp [(3R)-3-Hydroxytetradecanoyl-(acyl-carrier-protein)] + 0.922723 prot_G00466 → H2O, water + [FA0706] 14:1(2E)-acp [trans-Tetradec-2-enoyl-(acyl-carrier-protein)]  (chloroplast)
   Genes: ATJea_2G21930

55. 3-hydroxyacyl-(acyl-carrier-protein) dehydratase (HAD_h6_EXP_2), EC 4.2.1.59
   [FA0706] 14:0;O-acp [(3R)-3-Hydroxytetradecanoyl-(acyl-carrier-protein)] + 0.918124 prot_G01445 → H2O, water + [FA0706] 14:1(2E)-acp [trans-Tetradec-2-enoyl-(acyl-carrier-protein)]  (chloroplast)
   Genes: ATJea_5G18590

56. stearoyl-(acyl-carrier-protein) 9-desaturase (SAD_h_EXP_2), EC 1.14.19.2
   O2, oxygen + 2 H+, proton + 2 Reduced ferredoxin + [FA0706] 18:0-acp [Stearoyl-(acyl-carrier-protein)] + 13.0661 prot_G00601 → 2 H2O, water + 2 Oxidized ferredoxin + [FA0706] 18:1(9Z)-acp [Oleoyl-(acyl-carrier-protein)]  (chloroplast)
   Genes: ATJea_2G42710

57. stearoyl-(acyl-carrier-protein) 9-desaturase (SAD_h_EXP_3), EC 1.14.19.2
   O2, oxygen + 2 H+, proton + 2 Reduced ferredoxin + [FA0706] 18:0-acp [Stearoyl-(acyl-carrier-protein)] + 13.5112 prot_G00902 → 2 H2O, water + 2 Oxidized ferredoxin + [FA0706] 18:1(9Z)-acp [Oleoyl-(acyl-carrier-protein)]  (chloroplast)
   Genes: ATJea_3G11680

58. stearoyl-(acyl-carrier-protein) 9-desaturase (SAD_h_EXP_4), EC 1.14.19.2
   O2, oxygen + 2 H+, proton + 2 Reduced ferredoxin + [FA0706] 18:0-acp [Stearoyl-(acyl-carrier-protein)] + 13.1341 prot_G00934 → 2 H2O, water + 2 Oxidized ferredoxin + [FA0706] 18:1(9Z)-acp [Oleoyl-(acyl-carrier-protein)]  (chloroplast)
   Genes: ATJea_3G11690

59. stearoyl-(acyl-carrier-protein) 9-desaturase (SAD_h_EXP_5), EC 1.14.19.2
   O2, oxygen + 2 H+, proton + 2 Reduced ferredoxin + [FA0706] 18:0-acp [Stearoyl-(acyl-carrier-protein)] + 12.9675 prot_G00777 → 2 H2O, water + 2 Oxidized ferredoxin + [FA0706] 18:1(9Z)-acp [Oleoyl-(acyl-carrier-protein)]  (chloroplast)
   Genes: ATJea_3G11700

60. stearoyl-(acyl-carrier-protein) 9-desaturase (SAD_h_EXP_6), EC 1.14.19.2
   O2, oxygen + 2 H+, proton + 2 Reduced ferredoxin + [FA0706] 18:0-acp [Stearoyl-(acyl-carrier-protein)] + 13.1263 prot_G01235 → 2 H2O, water + 2 Oxidized ferredoxin + [FA0706] 18:1(9Z)-acp [Oleoyl-(acyl-carrier-protein)]  (chloroplast)
   Genes: ATJea_5G24020

61. stearoyl-(acyl-carrier-protein) 9-desaturase (SAD_h_EXP_7), EC 1.14.19.2
   O2, oxygen + 2 H+, proton + 2 Reduced ferredoxin + [FA0706] 18:0-acp [Stearoyl-(acyl-carrier-protein)] + 12.9165 prot_G01268 → 2 H2O, water + 2 Oxidized ferredoxin + [FA0706] 18:1(9Z)-acp [Oleoyl-(acyl-carrier-protein)]  (chloroplast)
   Genes: ATJea_5G24030

62. 3-hydroxyacyl-(acyl-carrier-protein) dehydratase (HAD_h2_EXP_2), EC 4.2.1.59
   [FA0706] 6:0;O-acp [(R)-3-Hydroxyhexanoyl-(acyl-carrier-protein)] + 0.918124 prot_G01445 → H2O, water + [FA0706] 6:1(2E)-acp [trans-Hex-2-enoyl-(acyl-carrier-protein)]  (chloroplast)
   Genes: ATJea_5G18590

63. 3-hydroxyacyl-(acyl-carrier-protein) dehydratase (HAD_h8_EXP_2), EC 4.2.1.59
   [FA0706] 18:0;O-acp [(R)-3-Hydroxyoctadecanoyl-(acyl-carrier-protein)] + 0.918124 prot_G01445 → H2O, water + [FA0706] 18:1(2E)-acp [trans-Octadec-2-enoyl-(acyl-carrier-protein)]  (chloroplast)
   Genes: ATJea_5G18590

64. 3-hydroxyacyl-(acyl-carrier-protein) dehydratase (HAD_h7_EXP_2), EC 4.2.1.59
   [FA0706] 16:0;O-acp [(3R)-3-Hydroxypalmitoyl-(acyl-carrier-protein)] + 0.918124 prot_G01445 → H2O, water + [FA0706] 16:1(2E)-acp [trans-Hexadec-2-enoyl-(acyl-carrier-protein)]  (chloroplast)
   Genes: ATJea_5G18590

65. 3-hydroxyacyl-(acyl-carrier-protein) dehydratase (HAD_h1_EXP_2), EC 4.2.1.59
   [FA0706] 4:0;3OH-acp [(3R)-3-Hydroxybutanoyl-(acyl-carrier-protein)] + 0.918124 prot_G01445 → [FA0706] 4:1(2E)-acp [But-2-enoyl-(acyl-carrier-protein)] + H2O, water  (chloroplast)
   Genes: ATJea_5G18590

66. malonyl-CoA:[acyl-carrier-protein] S-malonyltransferase (reversible) (R01626_REV), EC 2.3.1.39, 2.3.1.85, 2.3.1.86, 2.3.1.-
   Malonyl-acyl-carrier-protein + CoA + 0.00560707 prot_G00610 → [FA0705] CoA 3:1;O2 [Malonyl-Coenzyme A] + holo-[acyl-carrier-protein]  (chloroplast)
   Genes: ATJea_2G29300

67. A-CoA carboxylase (ACoAC_h_EXP_2), EC 6.4.1.2
   Adenosine 5-triphosphate + [FA0705] CoA 2:0 [Acetyl coenzyme A] + Bicarbonate + 0.659145 prot_G00545 + 0.449511 prot_G01281 + 0.241417 prot_G01308 + 0.513437 prot_P56765 → Adenosine 5-diphosphate + Orthophosphate + H+, proton + [FA0705] CoA 3:1;O2 [Malonyl-Coenzyme A]  (chloroplast)
   Genes: ATJea_2G37000 and ATJea_5G24170 and ATJea_5G35740 and AtCg00500